Cell wall biosynthesis in Staphylococcus aureus subsp aureus 21236
Subsystem of AGORA2 Staphylococcus aureus subsp aureus 21236, a genome-scale metabolic model of Staphylococcus aureus subsp aureus 21236, version 2.01. It holds 74 reactions and 32 genes.

reaction | equation | compartment | EC | gene rule | PMID
CDPGLYCGPT: CDP-glycerol polyglycerophosphate glycerophosphotransferase | N-Acetyl-beta-D-mannosaminyl-1,4-N-acetyl-D- glucosaminyldiphosphoundecaprenol + 45 CDPglycerol <-> 45 CMP + 45 proton + Prenol-45n teichoic acid | cytosol | - | unknown gene and SA21236_RS13145 | -
ALAPGPL: D-alanine-polyphosphoribitol ligase | 45 D-alanine + 45 ATP + Prenol-45n teichoic acid -> 45 AMP + 45 Water + 45 Diphosphate + Prenol-45n teichoic acid-alanine substituted | cytosol | - | SA21236_RS09755 and SA21236_RS09760 and SA21236_RS09765 and SA21236_RS09770 | -
TECAAE: Teichoic acid D-alanine substituted export | Peptidoglycan polymer (n-1 subunits) + Prenol-45n teichoic acid-alanine substituted <-> glycerol teichoic acid (n=45), linked, D-ala substituted + Undecaprenyl phosphate | cytosol | - | (SA21236_RS04610 or SA21236_RS13150) and (SA21236_RS13155 or SA21236_RS04605) | -
ACGAMT: UDP-N-acetylglucosamine:undecaprenylphosphate N-acetylglucosamine -1-phosphate transferase | UDP-N-acetyl-alpha-D-glucosamine(2-) + Undecaprenyl phosphate -> UMP + Undecaprenyl diphospho N-acetyl-glucosamine | cytosol | 2.7.8.33 | SA21236_RS10740 | -
TECA4S: Minor teichoic acid synthesis (n=30) | Water + 30 UDP-N-acetyl-D-galactosamine(2-) + 30 UDPglucose <-> minor teichoic acid (acetylgalactosamine glucose phosphate, n=30) + 30 UDP + 30 UMP | cytosol | - | - | -
TEICH45: teichuronic acid n=45 unlinked GalNAc-GlcA repeated | 45 UDP-N-acetyl-D-galactosamine(2-) + 45 UDP-D-glucuronate <-> 45 proton + teichuronic acid (GlcA + GalNac, 45 repeating unit) + 45 UDP + 45 UMP | cytosol | - | unknown genes and SA21236_RS08605 | -
PAPPT2: phospho-N-acetylmuramoyl-pentapeptide-transferase (gamma-glutamate) | UDP-N-acetylmuramoyl-L-alanyl-gamma-D-glutamyl-L-lysyl-D-alanyl-D-alanine + Undecaprenyl phosphate -> Undecaprenyl-diphospho-N-acetylmuramoyl-L-alanyl-gamma-D-glutamyl-L-lysyl-D-alanyl-D-alanine + UMP | cytosol | 2.7.8.13 | SA21236_RS14320 | -
UAGPT2: UDP-N-acetylglucosamine-N-acetylmuramyl-(pentapeptide)pyrophosphoryl-undecaprenol N-acetylglucosamine transferase | Undecaprenyl-diphospho-N-acetylmuramoyl-L-alanyl-gamma-D-glutamyl-L-lysyl-D-alanyl-D-alanine + UDP-N-acetyl-alpha-D-glucosamine(2-) -> proton + Undecaprenyl-diphospho-N-acetylmuramoyl-(N-acetylglucosamine)-L-alanyl-gamma-D-glutamyl-L-lysyl-D-alanyl-D-alanine + UDP | cytosol | 2.4.1.227 | SA21236_RS16130 | -
GLNSP2: glutamine synthetase (uaaGgla) | ATP + Ammonium + Undecaprenyl-diphospho-N-acetylmuramoyl-(N-acetylglucosamine)-L-alanyl-gamma-D-glutamyl-L-lysyl-D-alanyl-D-alanine -> ADP + proton + hydrogenphosphate + Undecaprenyl-diphospho-N-acetylmuramoyl-(N-acetylglucosamine)-L-alanyl-D-isoglutaminyl-L-lysyl-D-alanyl-D-alanine | cytosol | 6.3.1.2 | SA21236_RS12535 | -
PAPPT3: phospho-N-acetylmuramoyl-pentapeptide-transferase (meso-2,6-diaminopimelate) | Undecaprenyl phosphate + UDP-N-acetylmuramoyl-L-alanyl-D-glutamyl-meso-2,6-diaminopimeloyl-D-alanyl-D-alanine -> Undecaprenyl-diphospho-N-acetylmuramoyl-L-alanyl-D-glutamyl-meso-2,6-diaminopimeloyl-D-alanyl-D-alanine + UMP | cytosol | 2.7.8.13 | SA21236_RS14320 | -
UAGPT3: UDP-N-acetylglucosamine-N-acetylmuramyl-(pentapeptide)pyrophosphoryl-undecaprenol N-acetylglucosamine transferase | UDP-N-acetyl-alpha-D-glucosamine(2-) + Undecaprenyl-diphospho-N-acetylmuramoyl-L-alanyl-D-glutamyl-meso-2,6-diaminopimeloyl-D-alanyl-D-alanine -> proton + Undecaprenyl-diphospho-N-acetylmuramoyl-(N-acetylglucosamine)-L-ala-D-glu-meso-2,6-diaminopimeloyl-D-ala-D-ala + UDP | cytosol | 2.4.1.227 | SA21236_RS16130 | -
GLNSP3: glutamine synthetase (uaagmda) | ATP + Ammonium + Undecaprenyl-diphospho-N-acetylmuramoyl-(N-acetylglucosamine)-L-ala-D-glu-meso-2,6-diaminopimeloyl-D-ala-D-ala -> ADP + proton + hydrogenphosphate + Undecaprenyl-diphospho-N-acetylmuramoyl-(N-acetylglucosamine)-L-alanyl-D-glutaminyl-meso-2,6-diaminopimeloyl-D-alanyl-D-alanine | cytosol | 6.3.1.2 | SA21236_RS12535 | -
PEPGLY: Peptidoglycan subunit synthesis | Peptidoglycan polymer (n-1 subunits) + proton + Undecaprenyl-diphospho-N-acetylmuramoyl-(N-acetylglucosamine)-L-ala-D-glu-meso-2,6-diaminopimeloyl-D-ala-D-ala -> Peptidoglycan polymer (n subunits) + Carbon dioxide + Undecaprenyl diphosphate | cytosol | - | SA21236_RS08130 or SA21236_RS16795 | -
UDCPDP: undecaprenyl-diphosphatase | Water + Undecaprenyl diphosphate -> proton + hydrogenphosphate + Undecaprenyl phosphate | cytosol | 3.6.1.27 | SA21236_RS12930 | -
TECAGE: Teichoic acid glucose substituted export | Peptidoglycan polymer (n-1 subunits) + Prenol-45n teichoic acid-glucose substituted <-> glycerol teichoic acid (n=45), linked, glucose substituted + Undecaprenyl phosphate | cytosol | - | (SA21236_RS13150 or SA21236_RS04610) and (SA21236_RS04605 or SA21236_RS13155) | -
TECAUE: Teichoic acid unsubstituted export | Peptidoglycan polymer (n-1 subunits) + Prenol-45n teichoic acid <-> glycerol teichoic acid (n=45), linked, unsubstituted + Undecaprenyl phosphate | cytosol | - | (SA21236_RS13155 or SA21236_RS04605) and (SA21236_RS13150 or SA21236_RS04610) | -
PGPGT: Polyglycerol-phosphate alpha-glucosyltransferase | Prenol-45n teichoic acid + 45 UDPglucose <-> 45 proton + Prenol-45n teichoic acid-glucose substituted + 45 UDP | cytosol | - | SA21236_RS06145 or SA21236_RS06140 or SA21236_RS17450 | -
G1PACT: glucosamine-1-phosphate N-acetyltransferase | Acetyl-CoA + D-Glucosamine 1-phosphate -> N-Acetyl-D-glucosamine 1-phosphate + Coenzyme A + proton | cytosol | 2.3.1.157 | 904739.3.1230_5_4.peg | -
GLNSP1: glutamine synthetase (uaaAgld) | ATP + Ammonium + Undecaprenyl-diphospho-N-acetylmuramoyl-(N-acetylglucosamine)-L-alanyl-D-glutamyl-L-lysyl-D-alanyl-D-alanine -> ADP + proton + hydrogenphosphate + Undecaprenyl-diphospho-N-acetylmuramoyl-(N-acetylglucosamine)-L-alanyl-D-glutaminyl-L-lysyl-D-alanyl-D-alanine | cytosol | 6.3.1.2 | SA21236_RS12535 | -
HDG3PACT: Hexadecanoyl(palmitoyl)-glycerol-3-phosphate O-acyltransferase | Glycerol 3-phosphate + fa6coa,Iso-C16:0 CoA Isohexadecanoyl-CoA <-> 1-hexadecanoyl-sn-glycerol 3-phosphate + Coenzyme A | cytosol | - | SA21236_RS12140 and SA21236_RS15265 | -
IHDUDPMG: isoheptadecanoyl-UDP-glucosyltransferase (monoglucosyl) | 1,2-Diisoheptadecanoyl-sn-glycerol + UDPglucose <-> proton + Monoglucosyl-1,2 diisoheptadecanoylglycerol + UDP | cytosol | - | SA21236_RS14735 | -
IHDUDPG: isoheptadecanoyl-UDP-glucosyltransferase (diglucosyl) | Monoglucosyl-1,2 diisoheptadecanoylglycerol + UDPglucose <-> Diglucosyl-1,2 diisoheptadecanoylglycerol + proton + UDP | cytosol | - | SA21236_RS14735 | -
TECA1SI17: isoheptadecanoyl-lipoteichoic acid synthesis (n=24), linked, unsubstituted | 24 CDPglycerol + Diglucosyl-1,2 diisoheptadecanoylglycerol <-> 24 CMP + 24 proton + Isoheptadecanoyllipoteichoic acid (n=24), linked, unsubstituted | cytosol | 2.7.8.12 | - | -
TECA2SI17: Isoheptadecanoyl-lipoteichoic acid synthesis n=24 linked glucose substituted | Isoheptadecanoyllipoteichoic acid (n=24), linked, unsubstituted + 24 UDPglucose <-> 24 proton + Isoheptadecanoyllipoteichoic acid (n=24), linked, glucose substituted + 24 UDP | cytosol | - | SA21236_RS06140 or SA21236_RS17450 or SA21236_RS06145 | -
TECA3SI17: Isoheptadecanoyl-lipoteichoic acid synthesis n=24 unlinked D-alanine substituted | 24 D-alanine + 24 ATP + Isoheptadecanoyllipoteichoic acid (n=24), linked, unsubstituted -> 24 AMP + 24 Water + Isoheptadecanoyllipoteichoic acid (n=24), linked, D-alanine substituted + 24 Diphosphate | cytosol | - | SA21236_RS09755 | -
TECA5SI17: isoheptadecanoyl-lipoteichoic acid synthesis (n=24), linked, N-acetylglucosamine substituted | Isoheptadecanoyllipoteichoic acid (n=24), linked, unsubstituted + 24 UDP-N-acetyl-alpha-D-glucosamine(2-) <-> 24 proton + Isoheptadecanoyllipoteichoic acid (n=24), linked, N-acetyl-D-glucosamine + 24 UDP | cytosol | 2.7.8.- | SA21236_RS10740 | -
IPDUDPMG: isopentadecanoyl-UDP-glucosyltransferase (monoglucosyl) | 1,2-Diisopentadecanoyl-sn-glycerol + UDPglucose <-> proton + Monoglucosyl-1,2 diisopentadecanoylglycerol + UDP | cytosol | - | SA21236_RS14735 | -
IPDUDPG: isopentadecanoyl-UDP-glucosyltransferase (diglucosyl) | Monoglucosyl-1,2 diisopentadecanoylglycerol + UDPglucose <-> Diglucosyl-1,2 diisopentadecanoylglycerol + proton + UDP | cytosol | - | SA21236_RS14735 | -
ITDUDPMG: isotetradecanoyl-UDP-glucosyltransferase (monoglucosyl) | 1,2-Diisotetradecanoyl-sn-glycerol + UDPglucose <-> proton + Monoglucosyl-1,2 diisotetradecanoylglycerol + UDP | cytosol | - | SA21236_RS14735 | -
ITDUDPG: isotetradecanoyl-UDP-glucosyltransferase (diglucosyl) | Monoglucosyl-1,2 diisotetradecanoylglycerol + UDPglucose <-> Diglucosyl-1,2 diisotetradecanoylglycerol + proton + UDP | cytosol | - | SA21236_RS14735 | -
IXDUDPMG: isohexadecanoyl-UDP-glucosyltransferase (monoglucosyl) | 1,2-Diisohexadecanoyl-sn-glycerol + UDPglucose <-> proton + Monoglucosyl-1,2 diisohexadecanoylglycerol + UDP | cytosol | - | SA21236_RS14735 | -
IXDUDPG: isohexadecanoyl-UDP-glucosyltransferase (diglucosyl) | Monoglucosyl-1,2 diisohexadecanoylglycerol + UDPglucose <-> Diglucosyl-1,2 diisohexadecanoylglycerol + proton + UDP | cytosol | - | SA21236_RS14735 | -
MUDPMGT: Myristoyl-UDP-glucosyltransferase monoglucosyl | 1,2-Diacyl-sn-glycerol (ditetradecanoyl, n-C14:0) + UDPglucose <-> proton + Monoglucosyl-1,2 dimyristoylglycerol + UDP | cytosol | - | SA21236_RS14735 | -
MUDPDGT: Myristoyl-UDP-glucosyltransferase diglucosyl | Monoglucosyl-1,2 dimyristoylglycerol + UDPglucose <-> Diglucosyl-1,2 dimyristoylglycerol + proton + UDP | cytosol | - | SA21236_RS14735 | -
PGAMT: phosphoglucosamine mutase | D-Glucosamine 1-phosphate <-> D-Glucosamine 6-phosphate | cytosol | 5.4.2.10 | 904739.3.463_3.peg or 904739.3.497_3.peg | -
PUDPMGT: Palmitoyl-UDP-glucosyltransferase monoglucosyl | 1,2-Diacyl-sn-glycerol (dihexadecanoyl, n-C16:0) + UDPglucose <-> proton + Monoglucosyl-1,2 dipalmitoylglycerol + UDP | cytosol | - | SA21236_RS14735 | -
PUDPDGT: Palmitoyl-UDP-glucosyltransferase diglucosyl | Monoglucosyl-1,2 dipalmitoylglycerol + UDPglucose <-> Diglucosyl-1,2 dipalmitoylglycerol + proton + UDP | cytosol | - | SA21236_RS14735 | -
SGAT: Stearoyl-glycerol-3-phosphate O-acyltransferase | Glycerol 3-phosphate + Stearoyl-CoA (n-C18:0CoA) -> 1-octadecanoyl-sn-glycerol 3-phosphate + Coenzyme A | cytosol | - | SA21236_RS15265 and SA21236_RS12140 | -
SUDPMGT: Stearoyl-UDP-glucosyltransferase monoglucosyl | 1,2-Diacyl-sn-glycerol (dioctadecanoyl, n-C18:0) + UDPglucose -> proton + Monoglucosyl-1,2 distearoylglycerol + UDP | cytosol | - | SA21236_RS14735 | -
SUDPDGT: Stearoyl-UDP-glucosyltransferase diglucosyl | Monoglucosyl-1,2 distearoylglycerol + UDPglucose -> Diglucosyl-1,2 distearoylglycerol + proton + UDP | cytosol | - | SA21236_RS14735 | -
TECA1S180: stearoyl-lipoteichoic acid synthesis (n=24), linked, unsubstituted | 24 CDPglycerol + Diglucosyl-1,2 distearoylglycerol <-> 24 CMP + 24 proton + Stearoyllipoteichoic acid (n=24), linked, unsubstituted | cytosol | 2.7.8.12 | - | -
TECA2S180: Stearoyl-lipoteichoic acsd synthesis n=24 linked glucose substituted | Stearoyllipoteichoic acid (n=24), linked, unsubstituted + 24 UDPglucose <-> 24 proton + Stearoyllipoteichoic acid (n=24), linked, glucose substituted + 24 UDP | cytosol | - | SA21236_RS06145 or SA21236_RS06140 or SA21236_RS17450 | -
TECA3S180: Stearoyl-lipoteichoic acid synthesis n=24 unlinked D-alanine substituted | 24 D-alanine + 24 ATP + Stearoyllipoteichoic acid (n=24), linked, unsubstituted -> 24 AMP + 24 Water + 24 Diphosphate + Stearoyllipoteichoic acid (n=24), linked, D-alanine substituted | cytosol | - | SA21236_RS09755 | -
TECA5S180: stearoyl-lipoteichoic acid synthesis (n=24), linked, N-acetylglucosamine substituted | Stearoyllipoteichoic acid (n=24), linked, unsubstituted + 24 UDP-N-acetyl-alpha-D-glucosamine(2-) <-> 24 proton + Stearoyllipoteichoic acid (n=24), linked, N-acetyl-D-glucosamine + 24 UDP | cytosol | 2.7.8.- | SA21236_RS10740 | -
TDG3PACT: Tetradecanoyl-CoA(myristoyl)-glycerol-3-phosphate O-acyltransferase | Glycerol 3-phosphate + Tetradecanoyl-CoA (n-C14:0CoA) <-> 1-tetradecanoyl-sn-glycerol 3-phosphate + Coenzyme A | cytosol | - | SA21236_RS15265 and SA21236_RS12140 | -
TECA1SAI17: anteisoheptadecanoyl-lipoteichoic acid synthesis (n=24), linked, unsubstituted | 24 CDPglycerol + Diglucosyl-1,2 dianteisoheptadecanoylglycerol <-> Anteisoheptadecanoyllipoteichoic acid (n=24), linked, unsubstituted + 24 CMP + 24 proton | cytosol | 2.7.8.12 | - | -
TECA2SAI17: Anteisoheptadecanoyl-lipoteichoic acid synthesis n=24 linked glucose substituted | Anteisoheptadecanoyllipoteichoic acid (n=24), linked, unsubstituted + 24 UDPglucose <-> Anteisoheptadecanoyllipoteichoic acid (n=24), linked, glucose substituted + 24 proton + 24 UDP | cytosol | - | SA21236_RS06145 or SA21236_RS17450 or SA21236_RS06140 | -
TECA3SAI17: Anteisoheptadecanoyl-lipoteichoic acid synthesis n=24 unlinked D-alanine substituted | Anteisoheptadecanoyllipoteichoic acid (n=24), linked, unsubstituted + 24 D-alanine + 24 ATP -> Anteisoheptadecanoyllipoteichoic acid (n=24), linked, D-alanine substituted + 24 AMP + 24 Water + 24 Diphosphate | cytosol | - | SA21236_RS09755 | -
TECA5SAI17: anteisoheptadecanoyl-lipoteichoic acid synthesis (n=24), linked, N-acetylglucosamine substituted | Anteisoheptadecanoyllipoteichoic acid (n=24), linked, unsubstituted + 24 UDP-N-acetyl-alpha-D-glucosamine(2-) <-> Anteisoheptadecanoyllipoteichoic acid (n=24), linked, N-acetyl-D-glucosamine + 24 proton + 24 UDP | cytosol | 2.7.8.- | SA21236_RS10740 | -
TECA2S140: Myristoyl-lipoteichoic acid synthesis n=24 linked glucose substituted | Myristoyllipoteichoic acid (n=24), linked, unsubstituted + 24 UDPglucose <-> 24 proton + Myristoyllipoteichoic acid (n=24), linked, glucose substituted + 24 UDP | cytosol | - | SA21236_RS06145 or SA21236_RS06140 or SA21236_RS17450 | -
TECA2S160: Palmitoyl-lipoteichoic acid synthesis n=24 linked glucose substituted | Palmitoyllipoteichoic acid (n=24), linked, unsubstituted + 24 UDPglucose <-> 24 proton + Palmitoyllipoteichoic acid (n=24), linked, glucose substituted + 24 UDP | cytosol | - | SA21236_RS06145 or SA21236_RS17450 or SA21236_RS06140 | -
TECA2SAI15: Anteisopentadecanoyl-lipoteichoic acid synthesis n=24 linked glucose substituted | Anteisopentadecanoyllipoteichoic acid (n=24), linked, unsubstituted + 24 UDPglucose <-> Anteisopentadecanoyllipoteichoic acid (n=24), linked, glucose substituted + 24 proton + 24 UDP | cytosol | - | SA21236_RS06145 or SA21236_RS17450 or SA21236_RS06140 | -
TECA2SI14: Isotetradecanoyl-lipoteichoic acid synthesis n=24 linked glucose substituted | Isotetradecanoyllipoteichoic acid (n=24), linked, unsubstituted + 24 UDPglucose <-> 24 proton + Isotetradecanoyllipoteichoic acid (n=24), linked, glucose substituted + 24 UDP | cytosol | - | SA21236_RS06140 or SA21236_RS17450 or SA21236_RS06145 | -
TECA2SI15: Isopentadecanoyl-lipoteichoic acid synthesis n=24 linked glucose substituted | Isopentadecanoyllipoteichoic acid (n=24), linked, unsubstituted + 24 UDPglucose <-> 24 proton + Isopentadecanoyllipoteichoic acid (n=24), linked, glucose substituted + 24 UDP | cytosol | - | SA21236_RS06140 or SA21236_RS17450 or SA21236_RS06145 | -
TECA2SI16: Isohexadecanoyl-lipoteichoic acid synthesis n=24 linked glucose substituted | Isohexadecanoyllipoteichoic acid (n=24), linked, unsubstituted + 24 UDPglucose <-> 24 proton + Isohexadecanoyllipoteichoic acid (n=24), linked, glucose substituted + 24 UDP | cytosol | - | SA21236_RS06145 or SA21236_RS06140 or SA21236_RS17450 | -
TECA3S140: Myristoyl-lipoteichoic acid synthesis n=24 unlinked D-alanine substituted | 24 D-alanine + 24 ATP + Myristoyllipoteichoic acid (n=24), linked, unsubstituted -> 24 AMP + 24 Water + Myristoyllipoteichoic acid (n=24), linked, D-alanine substituted + 24 Diphosphate | cytosol | - | SA21236_RS09755 | -
TECA3S160: Palmitoyl-lipoteichoic acid synthesis n=24 unlinked D-alanine substituted | 24 D-alanine + 24 ATP + Palmitoyllipoteichoic acid (n=24), linked, unsubstituted -> 24 AMP + 24 Water + Palmitoyllipoteichoic acid (n=24), linked, D-alanine substituted + 24 Diphosphate | cytosol | - | SA21236_RS09755 | -
TECA3SAI15: Anteisopentadecanoyl-lipoteichoic acid synthesis n=24 unlinked D-alanine substituted | Anteisopentadecanoyllipoteichoic acid (n=24), linked, unsubstituted + 24 D-alanine + 24 ATP -> Anteisopentadecanoyllipoteichoic acid (n=24), linked, D-alanine substituted + 24 AMP + 24 Water + 24 Diphosphate | cytosol | - | SA21236_RS09755 | -
TECA3SI14: Isotetradecanoyl-lipoteichoic acid synthesis n=24 unlinked D-alanine substituted | 24 D-alanine + 24 ATP + Isotetradecanoyllipoteichoic acid (n=24), linked, unsubstituted -> 24 AMP + 24 Water + Isotetradecanoyllipoteichoic acid (n=24), linked, D-alanine substituted + 24 Diphosphate | cytosol | - | SA21236_RS09755 | -
TECA3SI15: Isopentadecanoyl-lipoteichoic acid synthesis n=24 unlinked D-alanine substituted | 24 D-alanine + 24 ATP + Isopentadecanoyllipoteichoic acid (n=24), linked, unsubstituted -> 24 AMP + 24 Water + Isopentadecanoyllipoteichoic acid (n=24), linked, D-alanine substituted + 24 Diphosphate | cytosol | - | SA21236_RS09755 | -
TECA3SI16: Isohexadecanoyl-lipoteichoic acid synthesis n=24 unlinked D-alanine substituted | 24 D-alanine + 24 ATP + Isohexadecanoyllipoteichoic acid (n=24), linked, unsubstituted -> 24 AMP + 24 Water + Isohexadecanoyllipoteichoic acid (n=24), linked, D-alanine substituted + 24 Diphosphate | cytosol | - | SA21236_RS09755 | -
TECA5S140: myristoyl-lipoteichoic acid synthesis (n=24), linked, N-acetylglucosamine substituted | Myristoyllipoteichoic acid (n=24), linked, unsubstituted + 24 UDP-N-acetyl-alpha-D-glucosamine(2-) <-> 24 proton + Myristoyllipoteichoic acid (n=24), linked, N-acetyl-D-glucosamine + 24 UDP | cytosol | 2.7.8.- | SA21236_RS10740 | -
TECA5S160: palmitoyl-lipoteichoic acid synthesis (n=24), linked, N-acetylglucosamine substituted | Palmitoyllipoteichoic acid (n=24), linked, unsubstituted + 24 UDP-N-acetyl-alpha-D-glucosamine(2-) <-> 24 proton + Palmitoyllipoteichoic acid (n=24), linked, N-acetyl-D-glucosamine + 24 UDP | cytosol | 2.7.8.- | SA21236_RS10740 | -
TECA5SAI15: anteisopentadecanoyl-lipoteichoic acid synthesis (n=24), linked, N-acetylglucosamine substituted | Anteisopentadecanoyllipoteichoic acid (n=24), linked, unsubstituted + 24 UDP-N-acetyl-alpha-D-glucosamine(2-) <-> Anteisopentadecanoyllipoteichoic acid (n=24), linked, N-acetyl-D-glucosamine + 24 proton + 24 UDP | cytosol | 2.7.8.- | SA21236_RS10740 | -
TECA5SI14: isotetradecanoyl-lipoteichoic acid synthesis (n=24), linked, N-acetylglucosamine substituted | Isotetradecanoyllipoteichoic acid (n=24), linked, unsubstituted + 24 UDP-N-acetyl-alpha-D-glucosamine(2-) <-> 24 proton + Isotetradecanoyllipoteichoic acid (n=24), linked, N-acetyl-D-glucosamine + 24 UDP | cytosol | 2.7.8.- | SA21236_RS10740 | -
TECA5SI15: isopentadecanoyl-lipoteichoic acid synthesis (n=24), linked, N-acetylglucosamine substituted | Isopentadecanoyllipoteichoic acid (n=24), linked, unsubstituted + 24 UDP-N-acetyl-alpha-D-glucosamine(2-) <-> 24 proton + Isopentadecanoyllipoteichoic acid (n=24), linked, N-acetyl-D-glucosamine + 24 UDP | cytosol | 2.7.8.- | SA21236_RS10740 | -
TECA5SI16: isohexadecanoyl-lipoteichoic acid synthesis (n=24), linked, N-acetylglucosamine substituted | Isohexadecanoyllipoteichoic acid (n=24), linked, unsubstituted + 24 UDP-N-acetyl-alpha-D-glucosamine(2-) <-> 24 proton + Isohexadecanoyllipoteichoic acid (n=24), linked, N-acetyl-D-glucosamine + 24 UDP | cytosol | 2.7.8.- | SA21236_RS10740 | -
UAPGR: UDP-N-acetylenolpyruvoylglucosamine reductase | proton + Nicotinamide adenine dinucleotide phosphate - reduced + UDP-N-acetyl-3-O-(1-carboxyvinyl)-D-glucosamine -> Nicotinamide adenine dinucleotide phosphate + UDP-N-acetylmuramate | cytosol | 1.1.1.158 | SA21236_RS10695 | -
UAMAS: UDP-N-acetylmuramoyl-L-alanine synthetase | L-alanine + ATP + UDP-N-acetylmuramate -> ADP + proton + hydrogenphosphate + UDP-N-acetylmuramoyl-L-alanine | cytosol | 6.3.2.8 | SA21236_RS08180 | -
UAMAGS: UDP-N-acetylmuramoyl-L-alanyl-D-glutamate synthetase | ATP + D-Glutamate + UDP-N-acetylmuramoyl-L-alanine -> ADP + proton + hydrogenphosphate + UDP-N-acetylmuramoyl-L-alanyl-D-glutamate | cytosol | 6.3.2.9 | SA21236_RS14315 | -
UAAGDS: UDP-N-acetylmuramoyl-L-alanyl-D-glutamyl-meso-2,6-diaminopimelate synthetase | meso-2,6-Diaminoheptanedioate + ATP + UDP-N-acetylmuramoyl-L-alanyl-D-glutamate -> ADP + proton + hydrogenphosphate + UDP-N-acetylmuramoyl-L-alanyl-D-gamma-glutamyl-meso-2,6-diaminopimelate | cytosol | 6.3.2.13 | - | -
UGMDDS: UDP-N-acetylmuramoyl-L-alanyl-D-glutamyl-meso-2,6-diaminopimeloyl-D-alanyl-D-alanine synthetase | D-Alanyl-D-alanine + ATP + UDP-N-acetylmuramoyl-L-alanyl-D-gamma-glutamyl-meso-2,6-diaminopimelate -> ADP + proton + hydrogenphosphate + UDP-N-acetylmuramoyl-L-alanyl-D-glutamyl-meso-2,6-diaminopimeloyl-D-alanyl-D-alanine | cytosol | 6.3.2.15 | - | -
UDCPDPS: Undecaprenyl diphosphate synthase | Farnesyl diphosphate + 8 Isopentenyl diphosphate -> 8 Diphosphate + Undecaprenyl diphosphate | cytosol | 2.5.1.31 | SA21236_RS12295 | -
URFGTT | 2-Octaprenyl-6-methoxy-1,4-benzoquinone + S-Adenosyl-L-methionine -> 2-Octaprenyl-3-methyl-6-methoxy-1,4-benzoquinone + S-Adenosyl-L-homocysteine + proton | cytosol | 2.1.1.- | 904739.3.191_13.peg or 904739.3.2560_13.peg | -